One subsystem of Ruminococcus_obeum (ChildrenGutMicrobialGEMs), a genome-scale metabolic model of Blautia obeum: 17 reactions.

1. (3R)-3-Hydroxyoctanoyl-[acyl-carrier-protein]:NADP+ oxidoreductase, EC 1.1.1.100
   NADP + (R)-3-Hydroxyoctanoyl-[acyl-carrier protein] ⇌ H+ + NADPH + 3-oxooctanoyl-acp  (cyrosol)

2. (3R)-3-Hydroxytetradecanoyl-[acyl-carrier-protein]:NADP+, EC 1.1.1.100
   NADP + HMA ⇌ H+ + NADPH + 3-oxotetradecanoyl-acp  (cyrosol)

3. (3R)-3-Hydroxyhexanoyl-[acyl-carrier-protein]:NADP+ oxidoreductase, EC 1.1.1.100
   NADP + D-3-Hydroxyhexanoyl-[acp] ⇌ H+ + NADPH + 3-Oxohexanoyl-[acp]  (cyrosol)

4. (3R)-3-Hydroxydodecanoyl-[acyl-carrier-protein]:NADP+ oxidoreductase, EC 1.1.1.100
   NADP + D-3-Hydroxydodecanoyl-[acp] ⇌ H+ + NADPH + 3-oxododecanoyl-acp  (cyrosol)

5. (3R)-3-Hydroxypalmitoyl-[acyl-carrier-protein]:NADP+ oxidoreductase, EC 1.1.1.100
   NADP + R-3-hydroxypalmitoyl-acyl-carrierprotein- ⇌ H+ + NADPH + 3-oxohexadecanoyl-acp  (cyrosol)

6. (3R)-3-Hydroxybutanoyl-[acyl-carrier protein]:NADP+ oxidoreductase, EC 1.1.1.100
   NADP + (R)-3-Hydroxybutanoyl-[acyl-carrier protein] ⇌ H+ + NADPH + Acetoacetyl-ACP  (cyrosol)

7. (3R)-3-Hydroxydecanoyl-[acyl-carrier-protein]:NADP+ oxidoreductase, EC 1.1.1.100
   NADP + (R)-3-Hydroxydecanoyl-[acyl-carrier protein] ⇌ H+ + NADPH + 3-oxodecanoyl-acp  (cyrosol)

8. Palmitate:CoA ligase (AMP-forming), EC 6.2.1.3
   H+ + ATP + CoA + Palmitate → PPi + AMP + Palmitoyl-CoA  (cyrosol)

9. butyryl-[acyl-carrier protein]:malonyl-[acyl-carrier-protein], EC 2.3.1.179
   H+ + Malonyl-acyl-carrierprotein- + Butyryl-ACP → CO2 + ACP + 3-Oxohexanoyl-[acp]  (cyrosol)

10. malonyl-ACP:[acyl-carrier-protein] transferase, EC 2.3.1.0
   ACP + Malonyl-CoA ⇌ CoA + Malonyl-acyl-carrierprotein-  (cyrosol)

11. hexanoyl-[acyl-carrier protein]:malonyl-[acyl-carrier-protein], EC 2.3.1.179
   H+ + Malonyl-acyl-carrierprotein- + Hexanoyl-ACP → CO2 + ACP + 3-oxooctanoyl-acp  (cyrosol)

12. acetyl-CoA:[acyl-carrier-protein] S-acetyltransferase, EC 2.3.1.179
   Acetyl-CoA + ACP ⇌ CoA + Acetyl-ACP  (cyrosol)

13. Acyl-[acyl-carrier-protein]:malonyl-[acyl-carrier-protein], EC 2.3.1.179
   H+ + Malonyl-acyl-carrierprotein- + Acetyl-ACP → CO2 + ACP + Acetoacetyl-ACP  (cyrosol)

14. dodecanoyl-[acyl-carrier-protein]:malonyl-[acyl-carrier-protein], EC 2.3.1.179
   H+ + Malonyl-acyl-carrierprotein- + Dodecanoyl-ACP → CO2 + ACP + 3-oxotetradecanoyl-acp  (cyrosol)

15. Decanoyl-[acyl-carrier protein]:malonyl-[acyl-carrier-protein], EC 2.3.1.179
   H+ + Malonyl-acyl-carrierprotein- + Decanoyl-ACP → CO2 + ACP + 3-oxododecanoyl-acp  (cyrosol)

16. Tetradecanoyl-[acyl-carrier protein]:malonyl-[acyl-carrier-protein], EC 2.3.1.179
   H+ + Malonyl-acyl-carrierprotein- + Myristoyl-ACP → CO2 + ACP + 3-oxohexadecanoyl-acp  (cyrosol)

17. Octanoyl-[acyl-carrier protein]:malonyl-[acyl-carrier-protein], EC 2.3.1.179
   H+ + Malonyl-acyl-carrierprotein- + Octanoyl-ACP → CO2 + ACP + 3-oxodecanoyl-acp  (cyrosol)

Subsystem: Fatty acid biosynthesis